A KEGG organism pathway
Organism: Amycolatopsis mediterranei U32 (Prokaryotes > Bacteria > Actinomycetota > Amycolatopsis)
Derived from the reference map by orthology, which does not show that the pathway is active here.

Interactions and regulation (reference wiring, genes placed by orthology):
Key: -> activation, -| inhibition, => induced expression, =| repressed expression, --- binding, -+- dissociation, ..> indirect effect, -/- lost interaction, ... state change.
AMED_7771 [MMAB] -> Cob(II)alamin (binding/association)
Cobamide coenzyme -> AMED_0913 [MUT]/AMED_0914 [MUT]
Cobamide coenzyme --- argK
argK --- AMED_0913 [MUT]/AMED_0914 [MUT]

Genes:
AMED_7771: diol dehydratase [K00798; EC 2.5.1.17]
argK (AMED_1579): LAO/AO transport system kinase [K07588; EC 3.6.5.-]
argK (AMED_0915): LAO/AO transport system kinase [K07588; EC 3.6.5.-]
AMED_0913: methylmalonyl-CoA mutase [K01847; EC 5.4.99.2]
AMED_0914: methylmalonyl-CoA mutase [K01847; EC 5.4.99.2]
metH (AMED_5176): 5-methyltetrahydrofolate--homocysteine methyltransferase [K00548; EC 2.1.1.13]
metH (AMED_4919): 5-methyltetrahydrofolate--homocysteine methyltransferase [K00548; EC 2.1.1.13]

Name of this pathway: Cobalamin transport and metabolism - Amycolatopsis mediterranei U32
KEGG pathway amd04980
Class: Organismal Systems > Digestive system
